Arginine and proline metabolism in Saccharomyces cerevisiae S288C
Subsystem of Model Exported from COBRA Toolbox (hongzhonglu/yeast_GEM_multi_omics_analysis), a genome-scale metabolic model of Saccharomyces cerevisiae S288C. It holds 23 reactions and 14 genes.

reaction | equation | compartment | EC | gene rule | PMID
r_0145: adenosylmethionine decarboxylase | H+ + S-adenosyl-L-methionine -> CO2 + S-adenosylmethioninamine | cytoplasm | - | SPE2 | -
r_1001: spermidine synthase | putrescine + S-adenosylmethioninamine -> 5'-S-methyl-5'-thioadenosine + H+ + spermidine | cytoplasm | - | SPE3 | -
r_0331: deoxyhypusine synthase, cytosolic/mitochondrial | H2O + spermidine + ubiquinone-6 -> 4-aminobutanal + trimethylenediamine + ubiquinol-6 | cytoplasm | - | DYS1 | -
r_1002: spermine synthase | S-adenosylmethioninamine + spermidine -> 5'-S-methyl-5'-thioadenosine + H+ + spermine | cytoplasm | - | SPE4 | -
r_0937: poylamine oxidase | H2O + oxygen + spermine -> 3-aminopropanal + hydrogen peroxide + spermidine | cytoplasm | - | FMS1 | -
r_2050: spermidine acetyltransferase | acetyl-CoA + spermidine -> CoA + H+ + N(1)-acetylspermidine | cytoplasm | - | - | -
r_0201: Aminobutyraldehyde dehydrogenase | 4-aminobutanal + H2O + NAD -> gamma-aminobutyrate + 2 H+ + NADH | cytoplasm | - | ALD4 | -
r_0672: L-1-pyrroline-3-hydroxy-5-carboxylate dehydrogenase | 1-pyrroline-3-hydroxy-5-carboxylic acid + 2 H2O + NAD <-> erythro-4-hydroxy-L-glutamic acid + H+ + NADH | cytoplasm | - | PUT2 | -
r_0673: L-4-hydroxyglutamate semialdehyde dehydrogenase | H2O + L-4-hydroxyglutamic semialdehyde + NAD <-> erythro-4-hydroxy-L-glutamic acid + 2 H+ + NADH | cytoplasm | - | PUT2 | -
r_0682: L-erythro-4-hydroxyglutamate:2-oxoglutarate aminotransferase | 2-oxoglutarate + erythro-4-hydroxy-L-glutamic acid -> 4-hydroxy-2-oxoglutarate + L-glutamate | cytoplasm | - | AAT1 | -
r_0681: L-erythro-4-hydroxyglutamate:2-oxoglutarate aminotransferase | 2-oxoglutarate + erythro-4-hydroxy-L-glutamic acid -> 4-hydroxy-2-oxoglutarate + L-glutamate | cytoplasm | - | AAT2 | -
r_0468: glutamate 5-kinase | ATP + L-glutamate -> ADP + L-gamma-glutamyl phosphate | cytoplasm | - | PRO1 | -
r_0473: glutamate-5-semialdehyde dehydrogenase | H+ + L-gamma-glutamyl phosphate + NADPH -> L-glutamic 5-semialdehyde + NADP(+) + phosphate | cytoplasm | - | PRO2 | -
r_1887: L-glutamate 5-semialdehyde dehydratase | L-glutamic 5-semialdehyde <-> 1-pyrroline-5-carboxylate + H+ + H2O | cytoplasm | - | - | -
r_0957: pyrroline-5-carboxylate reductase | 1-pyrroline-5-carboxylate + 2 H+ + NADPH -> L-proline + NADP(+) | cytoplasm | - | PRO3 | -
r_0683: L-erythro-4-hydroxyglutamate:2-oxoglutarate aminotransferase | 2-oxoglutarate + erythro-4-hydroxy-L-glutamic acid -> 4-hydroxy-2-oxoglutarate + L-glutamate | cytoplasm | - | AAT2 | -
r_0817: ornithine decarboxylase | H+ + ornithine -> CO2 + putrescine | cytoplasm | - | SPE1 | -
r_0819: ornithine transaminase | 2-oxoglutarate + ornithine -> L-glutamate + L-glutamic 5-semialdehyde | cytoplasm | - | CAR2 | -
r_1871: L-1-pyrroline-3-hydroxy-5-carboxylate spontaneous conversion to L-4-hydroxyglutamate semialdehyde | 1-pyrroline-3-hydroxy-5-carboxylic acid + H+ + H2O -> L-4-hydroxyglutamic semialdehyde | cytoplasm | - | - | -
r_4363: R07420 | N-phosphocreatine -> phosphate + creatinine | cytoplasm | - | - | -
r_4366: ATP:L-arginine Nomega-phosphotransferase | ADP + H+ + N(omega)-phospho-L-arginine <-> ATP + L-arginine | cytoplasm | - | - | -
r_0687: L-hydroxyproline reductase (NADP) | 1-pyrroline-3-hydroxy-5-carboxylic acid + 2 H+ + NADPH -> NADP(+) + trans-4-hydroxy-L-proline | cytoplasm | - | PRO3 | -
r_4760: trans-4-hydroxy-L-proline dehydrogenase | NAD + trans-4-hydroxy-L-proline <-> 1-pyrroline-3-hydroxy-5-carboxylic acid + 2 H+ + NADH | cytoplasm | - | PRO3 | -

Genes: SPE2, ALD4, DYS1, PRO1, PRO2, PUT2, AAT2, AAT1, PRO3, SPE1, CAR2, FMS1, SPE3, SPE4